Arginine and proline metabolism in Limosilactobacillus reuteri
Subsystem of Lactobacillus reuteri strain HI24 (Tjmoutinho/Lactobacillus), a genome-scale metabolic model of Limosilactobacillus reuteri. It holds 18 reactions and 18 genes.
The model file names no subsystems; reactions are grouped by the subsystem or pathway that their identifiers have in BiGG, VMH, KEGG or MetaCyc, so a group may be only a fragment of its pathway.

1. ATP:L-glutamate 5-phosphotransferase, EC 2.7.2.11
   ATP + L-Glutamate <=> ADP + L-Glutamyl 5-phosphate  (cytosol)
   Genes: 1598_._264_._peg_._272

2. L-glutamate-5-semialdehyde:NADP+ 5-oxidoreductase (phosphorylating), EC 1.2.1.41
   NADPH + H+ + L-Glutamyl 5-phosphate => NADP + Phosphate + L-Glutamate5-semialdehyde  (cytosol)
   Genes: 1598_._264_._peg_._270 or 1598_._264_._peg_._271

3. L-glutamate 5-semialdehyde dehydratase (spontaneous)
   L-Glutamate5-semialdehyde => H2O + H+ + 1-Pyrroline-5-carboxylate  (cytosol)

4. L-Proline:NADP+ 5-oxidoreductase, EC 1.5.1.2
   NADP + L-Proline <=> NADPH + 2 H+ + 1-Pyrroline-5-carboxylate  (cytosol)
   Genes: 1598_._264_._peg_._1212 or 1598_._264_._peg_._269

5. L-Proline:NAD+ 5-oxidoreductase, EC 1.5.1.2
   NAD + L-Proline <=> NADH + 2 H+ + 1-Pyrroline-5-carboxylate  (cytosol)
   Genes: 1598_._264_._peg_._1212 or 1598_._264_._peg_._269

6. L-Ornithine:2-oxo-acid aminotransferase, EC 2.6.1.13
   L-Glutamate + L-Glutamate5-semialdehyde => 2-Oxoglutarate + Ornithine  (cytosol)

7. L-ornithine carboxy-lyase (putrescine-forming), EC 4.1.1.17
   Ornithine + H+ => CO2 + Putrescine  (cytosol)
   Genes: 1598_._264_._peg_._818

8. N2-Acetyl-L-ornithine amidohydrolase, EC 3.5.1.14, 3.5.1.16
   H2O + N-Acetylornithine <=> Acetate + Ornithine  (cytosol)
   Genes: 1598_._264_._peg_._350 or 1598_._264_._peg_._351

9. Carbamoyl-phosphate:L-ornithine carbamoyltransferase, EC 2.1.3.3
   Ornithine + Carbamoylphosphate => Phosphate + H+ + Citrulline  (cytosol)
   Genes: 1598_._264_._peg_._196 or 1598_._264_._peg_._560

10. Creatinine iminohydrolase, EC 3.5.4.1, 3.5.4.21
   H2O + H+ + Creatinine <=> NH3 + N-Methylhydantoin  (cytosol)
   Genes: 1598_._264_._peg_._768

11. 1-Pyrroline-4-hydroxy-2-carboxylate aminohydrolase (decyclizing), EC 3.5.4.22
   NH3 + 2,5-Dioxopentanoate => H2O + H+ + 1-Pyrroline-4-hydroxy-2-carboxylate  (cytosol)
   Genes: 1598_._264_._peg_._766

12. gamma-glutamyl-gamma aminobutyric acid dehydrogenase, EC 1.2.1.-
   H2O + NADP + gamma-glutamyl-gamma-butyraldehyde => NADPH + 2 H+ + gamma-Glutamyl-GABA  (cytosol)
   Genes: 1598_._264_._peg_._811

13. L-Arginine iminohydrolase, EC 3.5.3.6
   H2O + L-Arginine => NH3 + Citrulline  (cytosol)
   Genes: (1598_._264_._peg_._1565 or 1598_._264_._peg_._308 or 1598_._264_._peg_._321) or (1598_._264_._peg_._1565 or 1598_._264_._peg_._308 or 1598_._264_._peg_._321)

14. 4-Guanidinobutanamide amidohydrolase, EC 3.5.1.4
   H2O + 4-Guanidinobutanamide => NH3 + 4-Guanidinobutanoate  (cytosol)
   Genes: 1598_._264_._peg_._273

15. 4-Guanidinobutanoate amidinohydrolase, EC 3.5.3.7
   H2O + 4-Guanidinobutanoate <=> Urea + GABA  (cytosol)
   Genes: 1598_._264_._peg_._1579

16. 4-aminobutanal:NAD+ 1-oxidoreductase, EC 1.2.1.-, 1.2.1.19, 1.2.1.3
   H2O + NAD + 4-Aminobutanal => NADH + 2 H+ + GABA  (cytosol)
   Genes: 1598_._264_._peg_._811

17. rxn05126, EC 1.2.1.-
   H2O + NAD + gamma-glutamyl-gamma-butyraldehyde => NADH + 2 H+ + gamma-Glutamyl-GABA  (cytosol)
   Genes: 1598_._264_._peg_._811

18. N2-succinyl-L-arginine iminohydrolase (decarboxylating), EC 2.6.1.69, 3.5.3.23
   2 H2O + 2 H+ + N2-Succinyl-L-arginine => CO2 + 2 NH3 + N2-Succinyl-L-ornithine  (cytosol)
   Genes: 1598_._264_._peg_._1565 or 1598_._264_._peg_._308 or 1598_._264_._peg_._321